A KEGG organism pathway
Organism: Listeria monocytogenes EGD (serotype 1/2a) (Prokaryotes > Bacteria > Bacilli > Listeria)
The steps and any description are KEGG's general ones. This genome's genes are matched to them by orthology.

Reaction sequence 1:
(1) Uroporphyrinogen III => Precorrin 2. 2 S-Adenosyl-L-methionine + Uroporphyrinogen III <=> 2 S-Adenosyl-L-homocysteine + Precorrin 2 (R03194, EC 2.1.1.107). Catalysed by uroporphyrinogen III methyltransferase / synthase: LMON_1194.
(2) Precorrin 2 => Sirohydrochlorin. Precorrin 2 + NAD+ <=> Sirohydrochlorin + NADH + H+ (R03947, EC 1.3.1.76). Catalysed by precorrin-2 dehydrogenase: LMON_1134.
(3) Sirohydrochlorin => Cobalt-sirohydrochlorin. Sirohydrochlorin + Cobalt ion <=> Cobalt-sirohydrochlorin + 2 H+ (R05807, EC 4.99.1.3). Catalysed by sirohydrochlorin cobaltochelatase: cbiK (LMON_1195).
(4) Cobalt-sirohydrochlorin => Cobalt-factor III. Cobalt-sirohydrochlorin + S-Adenosyl-L-methionine <=> Cobalt-factor III + S-Adenosyl-L-homocysteine (R05808, EC 2.1.1.151). Catalysed by precorrin-2/cobalt-factor-2 C20-methyltransferase: cbiL (LMON_1196).
(5) Cobalt-factor III => Cobalt-precorrin 4. S-Adenosyl-L-methionine + Cobalt-factor III + Reduced acceptor <=> S-Adenosyl-L-homocysteine + Cobalt-precorrin 4 + Acceptor (R11580, EC 2.1.1.272). Catalysed by precorrin-3B C17-methyltransferase / cobalt-factor III methyltransferase: cbiH (LMON_1192).
(6) Cobalt-precorrin 4 => Cobalt-precorrin 5A. Cobalt-precorrin 4 + S-Adenosyl-L-methionine <=> Cobalt-precorrin 5A + S-Adenosyl-L-homocysteine (R05810, EC 2.1.1.271). Catalysed by precorrin-4/cobalt-precorrin-4 C11-methyltransferase: cbiF (LMON_1190).
(7) Cobalt-precorrin 5A => Cobalt-precorrin 5B. Cobalt-precorrin 5A + H2O <=> Cobalt-precorrin 5B + Acetaldehyde (R07772, EC 3.7.1.12). Catalysed by cobalt-precorrin 5A hydrolase: cbiG (LMON_1191).
(8) Cobalt-precorrin 5B => Cobalt-precorrin 6. Cobalt-precorrin 5B + S-Adenosyl-L-methionine <=> Cobalt-precorrin 6 + S-Adenosyl-L-homocysteine (R07773, EC 2.1.1.195). Catalysed by cobalt-precorrin-5B (C1)-methyltransferase: cbiD (LMON_1187).
(9) Cobalt-precorrin 6 => Cobalt-dihydro-precorrin 6. Cobalt-precorrin 6 + NADH + H+ <=> Cobalt-dihydro-precorrin 6 + NAD+ (R05812, EC 1.3.1.106). Catalysed by precorrin-6A/cobalt-precorrin-6A reductase: LMON_1193.
(10) Cobalt-dihydro-precorrin 6 => Cobalt-precorrin 7. Cobalt-dihydro-precorrin 6 + S-Adenosyl-L-methionine <=> Cobalt-precorrin 7 + S-Adenosyl-L-homocysteine + CO2 (R07774, EC 2.1.1.196). Catalysed by cobalt-precorrin-6B (C15)-methyltransferase: LMON_1189.
(11) Cobalt-precorrin 7 => Cobalt-precorrin 8. Cobalt-precorrin 7 + S-Adenosyl-L-methionine <=> Cobalt-precorrin 8 + S-Adenosyl-L-homocysteine (R07775, EC 2.1.1.289). Catalysed by cobalt-precorrin-7 (C5)-methyltransferase: cbiE (LMON_1188).
(12) Cobalt-precorrin 8 <=> Cobyrinate (R05814, EC 5.4.99.60). Catalysed by precorrin-8X/cobalt-precorrin-8 methylmutase: cbiC (LMON_1186).
(13) Cobyrinate => Cob(II)yrinate a,c diamide. Cobyrinate + 2 L-Glutamine + 2 ATP + 2 H2O <=> Cob(II)yrinate a,c diamide + 2 L-Glutamate + 2 ADP + 2 Orthophosphate (R05815, EC 6.3.5.11). Catalysed by cobyrinic acid a,c-diamide synthase: cbiA (LMON_1184).

Reaction sequence 2:
(1) Chorismate <=> Isochorismate (R01717, EC 5.4.4.2). Catalysed by menaquinone-specific isochorismate synthase: menF (LMON_1743).
(2) Isochorismate => 2-Succinyl-5-enolpyruvyl-6-hydroxy-3-cyclohexene-1-carboxylate. Isochorismate + 2-Oxoglutarate <=> 2-Succinyl-5-enolpyruvyl-6-hydroxy-3-cyclohexene-1-carboxylate + CO2 (R08165, EC 2.2.1.9). Catalysed by 2-succinyl-5-enolpyruvyl-6-hydroxy-3-cyclohexene-1-carboxylate synthase: menD (LMON_1742).
(3) 2-Succinyl-5-enolpyruvyl-6-hydroxy-3-cyclohexene-1-carboxylate => (1R,6R)-6-Hydroxy-2-succinylcyclohexa-2,4-diene-1-carboxylate. 2-Succinyl-5-enolpyruvyl-6-hydroxy-3-cyclohexene-1-carboxylate <=> (1R,6R)-6-Hydroxy-2-succinylcyclohexa-2,4-diene-1-carboxylate + Pyruvate (R08166, EC 4.2.99.20). Catalysed by 2-succinyl-6-hydroxy-2,4-cyclohexadiene-1-carboxylate synthase: LMON_1741.
(4) (1R,6R)-6-Hydroxy-2-succinylcyclohexa-2,4-diene-1-carboxylate => 2-Succinylbenzoate. 2-Succinylbenzoate + H2O <=> (1R,6R)-6-Hydroxy-2-succinylcyclohexa-2,4-diene-1-carboxylate (R04031, EC 4.2.1.113). Catalysed by o-succinylbenzoate synthase: LMON_2532.
(5) 2-Succinylbenzoate => 2-Succinylbenzoyl-CoA. ATP + 2-Succinylbenzoate + CoA <=> AMP + Diphosphate + 2-Succinylbenzoyl-CoA (R04030, EC 6.2.1.26). Catalysed by o-succinylbenzoate---CoA ligase: menE (LMON_1739).
(6) 2-Succinylbenzoyl-CoA => 1,4-Dihydroxy-2-naphthoyl-CoA. 2-Succinylbenzoyl-CoA <=> 1,4-Dihydroxy-2-naphthoyl-CoA + H2O (R07263, EC 4.1.3.36). Catalysed by naphthoate synthase: menB (LMON_1740).
(7) 1,4-Dihydroxy-2-naphthoyl-CoA => 1,4-Dihydroxy-2-naphthoate. 1,4-Dihydroxy-2-naphthoyl-CoA + H2O <=> 1,4-Dihydroxy-2-naphthoate + CoA (R07262, EC 3.1.2.28). Catalysed by 1,4-dihydroxy-2-naphthoyl-CoA hydrolase: LMON_2397.
(8) 1,4-Dihydroxy-2-naphthoate + all-trans-Polyprenyl diphosphate => Demethylmenaquinol. all-trans-Polyprenyl diphosphate + 1,4-Dihydroxy-2-naphthoate <=> Demethylmenaquinol + Diphosphate + CO2 (R10757, EC 2.5.1.74). Catalysed by 1,4-dihydroxy-2-naphthoate polyprenyltransferase: LMON_1744.
(9) Demethylmenaquinol => Menaquinol. Demethylmenaquinol + S-Adenosyl-L-methionine <=> Menaquinol + S-Adenosyl-L-homocysteine (R09736, EC 2.1.1.163). Catalysed by demethylmenaquinone methyltransferase / 2-methoxy-6-polyprenyl-1,4-benzoquinol methylase: ubiE (LMON_1999).

Reaction sequence 3:
(1) L-Glutamyl-tRNA(Glu) => (S)-4-Amino-5-oxopentanoate. L-Glutamyl-tRNA(Glu) + NADPH + H+ <=> (S)-4-Amino-5-oxopentanoate + tRNA(Glu) + NADP+ (R04109, EC 1.2.1.70). Catalysed by glutamyl-tRNA reductase: hemA (LMON_1623).
(2) (S)-4-Amino-5-oxopentanoate => 5-Aminolevulinate. 5-Aminolevulinate <=> (S)-4-Amino-5-oxopentanoate (R02272, EC 5.4.3.8). Catalysed by glutamate-1-semialdehyde 2,1-aminomutase: hemL (LMON_1619), gsaB (LMON_1752).
(3) 5-Aminolevulinate => Porphobilinogen. 2 5-Aminolevulinate <=> Porphobilinogen + 2 H2O (R00036, EC 4.2.1.24). Catalysed by porphobilinogen synthase: hemB (LMON_1620).
(4) Porphobilinogen => Hydroxymethylbilane. 4 Porphobilinogen + H2O <=> Hydroxymethylbilane + 4 Ammonia (R00084, EC 2.5.1.61). Catalysed by hydroxymethylbilane synthase: hemC (LMON_1622).
(5) Hydroxymethylbilane => Uroporphyrinogen III. Hydroxymethylbilane <=> Uroporphyrinogen III + H2O (R03165, EC 4.2.1.75). Catalysed by uroporphyrinogen-III synthase: hemD (LMON_1621); uroporphyrinogen III methyltransferase / synthase: LMON_1194.
(6) Uroporphyrinogen III => Coproporphyrinogen III. Uroporphyrinogen III <=> Coproporphyrinogen III + 4 CO2 (R03197, EC 4.1.1.37). Catalysed by uroporphyrinogen decarboxylase: hemE (LMON_2288).
(7) Coproporphyrinogen III => Coproporphyrin III. Coproporphyrinogen III + 3 Oxygen <=> Coproporphyrin III + 3 Hydrogen peroxide (R04178, EC 1.3.3.15). Catalysed by protoporphyrinogen/coproporphyrinogen III oxidase: LMON_0889.
(8) Coproporphyrin III => Fe-coproporphyrin III. Fe-coproporphyrin III + 2 H+ <=> Coproporphyrin III + Fe2+ (R11329, EC 4.99.1.9). Catalysed by protoporphyrin/coproporphyrin ferrochelatase: hemH (LMON_2287).
(9) Fe-coproporphyrin III => Heme. Fe-coproporphyrin III + 2 Hydrogen peroxide <=> Heme + 2 CO2 + 4 H2O (R11522, EC 1.3.98.5). Catalysed by hydrogen peroxide-dependent heme synthase: LMON_2187.

Reaction sequence 4:
(1) UMP <=> UDP. ATP + UMP <=> ADP + UDP (R00158, EC 2.7.4.22). Catalysed by uridylate kinase: pyrH (LMON_1376).
(2) UDP <=> UTP. ATP + UDP <=> ADP + UTP (R00156, EC 2.7.4.6). Catalysed by nucleoside-diphosphate kinase: ndk (LMON_1997).
(3) UTP => CTP. ATP + UTP + Ammonia <=> ADP + Orthophosphate + CTP (R00571, EC 6.3.4.2). Catalysed by CTP synthase: pyrG (LMON_2574). Alternatively: ATP + UTP + L-Glutamine + H2O <=> ADP + Orthophosphate + CTP + L-Glutamate (R00573, EC 6.3.4.2). Catalysed by CTP synthase: pyrG.
(4) CTP <=> CDP. ATP + CDP <=> ADP + CTP (R00570, EC 2.7.4.6). Catalysed by nucleoside-diphosphate kinase: ndk.

Reaction sequence 5:
(1) L-Aspartate => Iminoaspartate. L-Aspartate + Oxygen <=> Iminoaspartate + Hydrogen peroxide (R00481, EC 1.4.3.16). Catalysed by L-aspartate oxidase: nadB (LMON_2094).
(2) Iminoaspartate => Quinolinate. Quinolinate + 2 H2O + Orthophosphate <=> Iminoaspartate + Glycerone phosphate (R04292, EC 2.5.1.72). Catalysed by quinolinate synthase: nadA (LMON_2096).
(3) Quinolinate => Nicotinate D-ribonucleotide. Nicotinate D-ribonucleotide + Diphosphate + CO2 <=> Quinolinate + 5-Phospho-alpha-D-ribose 1-diphosphate (R03348, EC 2.4.2.19). Catalysed by nicotinate-nucleotide pyrophosphorylase (carboxylating): nadC (LMON_2095).
(4) Nicotinate D-ribonucleotide => Deamino-NAD+. ATP + Nicotinate D-ribonucleotide <=> Diphosphate + Deamino-NAD+ (R03005, EC 2.7.7.18). Catalysed by nicotinate-nucleotide adenylyltransferase: nadD (LMON_1552).
(5) Deamino-NAD+ => NAD+. ATP + Deamino-NAD+ + Ammonia <=> AMP + Diphosphate + NAD+ (R00189, EC 6.3.1.5). Catalysed by NAD+ synthase: nadE (LMON_1103).

Reaction sequence 6:
(1) L-Valine <=> 3-Methyl-2-oxobutanoic acid. L-Valine + 2-Oxoglutarate <=> 3-Methyl-2-oxobutanoic acid + L-Glutamate (R01214, EC 2.6.1.42). Catalysed by branched-chain amino acid aminotransferase: LMON_0987.
(2) 3-Methyl-2-oxobutanoic acid => 2-Dehydropantoate. 5,10-Methylenetetrahydrofolate + 3-Methyl-2-oxobutanoic acid + H2O <=> Tetrahydrofolate + 2-Dehydropantoate (R01226, EC 2.1.2.11). Catalysed by 3-methyl-2-oxobutanoate hydroxymethyltransferase: panB (LMON_1970).
(3) 2-Dehydropantoate => (R)-Pantoate. (R)-Pantoate + NADP+ <=> 2-Dehydropantoate + NADPH + H+ (R02472, EC 1.1.1.169). Catalysed by 2-dehydropantoate 2-reductase: LMON_2116.
(4) New starting compound: L-Aspartate => beta-Alanine. L-Aspartate <=> beta-Alanine + CO2 (R00489, EC 4.1.1.11). Catalysed by aspartate 1-decarboxylase: panD (LMON_1968).
(5) (R)-Pantoate + beta-Alanine => Pantothenate. ATP + (R)-Pantoate + beta-Alanine <=> AMP + Diphosphate + Pantothenate (R02473, EC 6.3.2.1). Catalysed by pantoate--beta-alanine ligase: panC (LMON_1969).

Reaction sequence 7:
(1) Pantothenate => D-4'-Phosphopantothenate. ATP + Pantothenate <=> ADP + D-4'-Phosphopantothenate (R03018, EC 2.7.1.33). Catalysed by type I pantothenate kinase: LMON_0929; type III pantothenate kinase: LMON_0219.
(2) D-4'-Phosphopantothenate => (R)-4'-Phosphopantothenoyl-L-cysteine. CTP + D-4'-Phosphopantothenate + L-Cysteine <=> CMP + Diphosphate + (R)-4'-Phosphopantothenoyl-L-cysteine (R04231, EC 6.3.2.5). Catalysed by phosphopantothenoylcysteine decarboxylase / phosphopantothenate---cysteine ligase: LMON_1893.
(3) (R)-4'-Phosphopantothenoyl-L-cysteine => Pantetheine 4'-phosphate. (R)-4'-Phosphopantothenoyl-L-cysteine <=> Pantetheine 4'-phosphate + CO2 (R03269, EC 4.1.1.36). Catalysed by phosphopantothenoylcysteine decarboxylase / phosphopantothenate---cysteine ligase: LMON_1893.
(4) Pantetheine 4'-phosphate => Dephospho-CoA. ATP + Pantetheine 4'-phosphate <=> Diphosphate + Dephospho-CoA (R03035, EC 2.7.7.3). Catalysed by pantetheine-phosphate adenylyltransferase: coaD (LMON_2122).
(5) Dephospho-CoA => CoA. ATP + Dephospho-CoA <=> ADP + CoA (R00130, EC 2.7.1.24). Catalysed by dephospho-CoA kinase: coaE (LMON_1629).

Reaction sequence 8:
(1) GTP => (8S)-3',8-Cyclo-7,8-dihydroguanosine 5'-triphosphate. GTP + S-Adenosyl-L-methionine + Reduced acceptor <=> (8S)-3',8-Cyclo-7,8-dihydroguanosine 5'-triphosphate + 5'-Deoxyadenosine + L-Methionine + Acceptor (R09394, EC 4.1.99.22). Catalysed by GTP 3',8-cyclase: moaA (LMON_1057).
(2) (8S)-3',8-Cyclo-7,8-dihydroguanosine 5'-triphosphate => Precursor Z. (8S)-3',8-Cyclo-7,8-dihydroguanosine 5'-triphosphate + H2O <=> Precursor Z + Diphosphate (R11372, EC 4.6.1.17). Catalysed by cyclic pyranopterin monophosphate synthase: moaC (LMON_1056).
(3) Precursor Z => Molybdopterin. Precursor Z + 2 Thiocarboxy-[sulfur-carrier protein] <=> Molybdopterin + 2 Sulfur-carrier protein (R09395, EC 2.8.1.12). Catalysed by molybdopterin synthase catalytic subunit: LMON_1054.
(4) Molybdopterin => Adenylated molybdopterin. ATP + Molybdopterin <=> Diphosphate + Adenylated molybdopterin (R09726, EC 2.7.7.75). Catalysed by molybdopterin adenylyltransferase: LMON_1058.
(5) Adenylated molybdopterin => Molybdoenzyme molybdenum cofactor. Adenylated molybdopterin + Molybdate <=> Molybdoenzyme molybdenum cofactor + AMP + H2O (R09735, EC 2.10.1.1). Catalysed by molybdopterin molybdotransferase: LMON_1052.

Reaction sequence 9:
(1) IMP => N6-(1,2-Dicarboxyethyl)-AMP. GTP + IMP + L-Aspartate <=> GDP + Orthophosphate + N6-(1,2-Dicarboxyethyl)-AMP (R01135, EC 6.3.4.4). Catalysed by adenylosuccinate synthase: purA (LMON_0057).
(2) N6-(1,2-Dicarboxyethyl)-AMP => AMP. N6-(1,2-Dicarboxyethyl)-AMP <=> Fumarate + AMP (R01083, EC 4.3.2.2). Catalysed by adenylosuccinate lyase: purB (LMON_1840).
(3) AMP => ADP. ATP + AMP <=> 2 ADP (R00127, EC 2.7.4.3). Catalysed by adenylate kinase: adk (LMON_2632).
(4) ADP => ATP. ATP + NDP <=> ADP + Nucleoside triphosphate (R00331, EC 2.7.4.6). Catalysed by nucleoside-diphosphate kinase: ndk.

Reaction sequence 10:
(1) Tetrahydrofolate => 5,10-Methylenetetrahydrofolate. 5,10-Methylenetetrahydrofolate + Glycine + H2O <=> Tetrahydrofolate + L-Serine (R00945, EC 2.1.2.1). Catalysed by glycine hydroxymethyltransferase: glyA (LMON_2553).
(2) 5,10-Methylenetetrahydrofolate <=> 5,10-Methenyltetrahydrofolate. 5,10-Methylenetetrahydrofolate + NADP+ <=> 5,10-Methenyltetrahydrofolate + NADPH (R01220, EC 1.5.1.5). Catalysed by methylenetetrahydrofolate dehydrogenase (NADP+) / methenyltetrahydrofolate cyclohydrolase: folD (LMON_1423).
(3) 5,10-Methenyltetrahydrofolate <=> 10-Formyltetrahydrofolate. 5,10-Methenyltetrahydrofolate + H2O <=> 10-Formyltetrahydrofolate + H+ (R01655, EC 3.5.4.9). Catalysed by methylenetetrahydrofolate dehydrogenase (NADP+) / methenyltetrahydrofolate cyclohydrolase: folD.
(4) 10-Formyltetrahydrofolate => Tetrahydrofolate. Tetrahydrofolate + Formate + ATP <=> ADP + Orthophosphate + 10-Formyltetrahydrofolate (R00943, EC 6.3.4.3). Catalysed by formate--tetrahydrofolate ligase: LMON_1945.

Reaction sequence 11:
(1) L-Glutamate => L-Glutamyl-tRNA(Glu). tRNA(Glu) + L-Glutamate + ATP <=> L-Glutamyl-tRNA(Glu) + Diphosphate + AMP (R05578, EC 6.1.1.24). Catalysed by nondiscriminating glutamyl-tRNA synthetase: gltX (LMON_0238).
(2) L-Glutamyl-tRNA(Glu) => (S)-4-Amino-5-oxopentanoate. Reaction R04109 (hemA), as in step 1 of reaction sequence 3.
(3) (S)-4-Amino-5-oxopentanoate => 5-Aminolevulinate. Reaction R02272 (hemL, gsaB), as in step 2 of reaction sequence 3.
(4) 5-Aminolevulinate => Porphobilinogen. Reaction R00036 (hemB), as in step 3 of reaction sequence 3.
(5) Porphobilinogen => Hydroxymethylbilane. Reaction R00084 (hemC), as in step 4 of reaction sequence 3.
(6) Hydroxymethylbilane => Uroporphyrinogen III. Reaction R03165 (hemD, LMON_1194), as in step 5 of reaction sequence 3.
(7) Uroporphyrinogen III => Coproporphyrinogen III. Reaction R03197 (hemE), as in step 6 of reaction sequence 3.
(8) Coproporphyrinogen III => Protoporphyrinogen IX. Coproporphyrinogen III + 2 S-Adenosyl-L-methionine <=> Protoporphyrinogen IX + 2 CO2 + 2 L-Methionine + 2 5'-Deoxyadenosine (R06895, EC 1.3.98.3). Catalysed by oxygen-independent coproporphyrinogen III oxidase: hemN (LMON_1540).
(9) Protoporphyrinogen IX => Protoporphyrin. Protoporphyrinogen IX + 3 Oxygen <=> Protoporphyrin + 3 Hydrogen peroxide (R03222, EC 1.3.3.4). Catalysed by protoporphyrinogen/coproporphyrinogen III oxidase: LMON_0889.
(10) Protoporphyrin => Heme. Protoporphyrin + Fe2+ <=> Heme + 2 H+ (R00310, EC 4.98.1.1). Catalysed by protoporphyrin/coproporphyrin ferrochelatase: hemH.

Reaction sequence 12 (genes listed for only part of it):
(1) Cob(II)yrinate a,c diamide => Adenosyl cobyrinate a,c diamide. 2 ATP + 2 Cob(II)yrinate a,c diamide + [Reduced NADPH---hemoprotein reductase] <=> 2 Triphosphate + 2 Adenosyl cobyrinate a,c diamide + [Oxidized NADPH---hemoprotein reductase] (R12184, EC 2.5.1.17). Catalysed by cob(I)alamin adenosyltransferase: LMON_1202.
(2) Adenosyl cobyrinate a,c diamide => Adenosyl cobyrinate hexaamide. Adenosyl cobyrinate a,c diamide + 4 L-Glutamine + 4 ATP + 4 H2O <=> Adenosyl cobyrinate hexaamide + 4 L-Glutamate + 4 Orthophosphate + 4 ADP (R05225, EC 6.3.5.10). Catalysed by adenosylcobyric acid synthase: cbiP (LMON_1201).
(3) Adenosyl cobyrinate hexaamide => Adenosyl cobinamide. ATP + Adenosyl cobyrinate hexaamide + (R)-1-Aminopropan-2-ol <=> ADP + Orthophosphate + Adenosyl cobinamide (R07302, EC 6.3.1.10). Catalysed by adenosylcobinamide-phosphate synthase: LMON_1185.
(4) Adenosyl cobinamide => Adenosyl cobinamide phosphate. Adenosyl cobinamide + ATP <=> Adenosyl cobinamide phosphate + ADP (R05221, EC 2.7.1.156). Catalysed by adenosylcobinamide kinase / adenosylcobinamide-phosphate guanylyltransferase: LMON_1140. Alternatively: Adenosyl cobinamide + GTP <=> Adenosyl cobinamide phosphate + GDP (R06558, EC 2.7.1.156). Catalysed by adenosylcobinamide kinase / adenosylcobinamide-phosphate guanylyltransferase: LMON_1140.
Alternative to steps 3-4: Adenosyl cobyrinate hexaamide => Adenosyl cobinamide phosphate. Adenosyl cobyrinate hexaamide + D-1-Aminopropan-2-ol O-phosphate + ATP <=> Adenosyl cobinamide phosphate + ADP + Orthophosphate (R06529, EC 6.3.1.10). Catalysed by adenosylcobinamide-phosphate synthase: LMON_1185.
(5) Adenosyl cobinamide phosphate => Adenosine-GDP-cobinamide. Adenosyl cobinamide phosphate + GTP <=> Adenosine-GDP-cobinamide + Diphosphate (R05222, EC 2.7.7.62). Catalysed by adenosylcobinamide kinase / adenosylcobinamide-phosphate guanylyltransferase: LMON_1140.
(6) New starting compound: Dimethylbenzimidazole => N1-(5-Phospho-alpha-D-ribosyl)-5,6-dimethylbenzimidazole. Reaction R04148. No gene is listed for this step.
(7) N1-(5-Phospho-alpha-D-ribosyl)-5,6-dimethylbenzimidazole => alpha-Ribazole. N1-(5-Phospho-alpha-D-ribosyl)-5,6-dimethylbenzimidazole + H2O <=> alpha-Ribazole + Orthophosphate (R04594, EC 3.1.3.73). Catalysed by alpha-ribazole phosphatase: LMON_1142.
(8) Adenosine-GDP-cobinamide + alpha-Ribazole => Cobamide coenzyme. Cobamide coenzyme + GMP <=> Adenosine-GDP-cobinamide + alpha-Ribazole (R05223, EC 2.7.8.26). Catalysed by adenosylcobinamide-GDP ribazoletransferase: LMON_1141.

Reaction sequence 13 (genes listed for only part of it):
(1) Malonyl-[acyl-carrier protein] => Malonyl-[acp] methyl ester. Reaction R09543. No gene is listed for this step.
(2) Malonyl-[acp] methyl ester => 3-Ketoglutaryl-[acp] methyl ester. Malonyl-[acp] methyl ester + Malonyl-[acyl-carrier protein] <=> 3-Ketoglutaryl-[acp] methyl ester + CO2 + Acyl-carrier protein (R10115, EC 2.3.1.179). Catalysed by 3-oxoacyl-[acyl-carrier-protein] synthase II: LMON_2277.
(3) 3-Ketoglutaryl-[acp] methyl ester => 3-Hydroxyglutaryl-[acp] methyl ester. 3-Ketoglutaryl-[acp] methyl ester + NADPH + H+ <=> 3-Hydroxyglutaryl-[acp] methyl ester + NADP+ (R10116, EC 1.1.1.100). Catalysed by 3-oxoacyl-[acyl-carrier protein] reductase: fabG (LMON_1875).
(4) 3-Hydroxyglutaryl-[acp] methyl ester => Enoylglutaryl-[acp] methyl ester. 3-Hydroxyglutaryl-[acp] methyl ester <=> Enoylglutaryl-[acp] methyl ester + H2O (R10117, EC 4.2.1.59). Catalysed by 3-hydroxyacyl-[acyl-carrier-protein] dehydratase: fabZ (LMON_2537).
(5) Enoylglutaryl-[acp] methyl ester => Glutaryl-[acp] methyl ester. Enoylglutaryl-[acp] methyl ester + NADPH + H+ <=> Glutaryl-[acp] methyl ester + NADP+ (R10118, EC 1.3.1.10). Catalysed by enoyl-[acyl-carrier protein] reductase I: LMON_0977.
(6) Glutaryl-[acp] methyl ester => 3-Ketopimeloyl-[acp] methyl ester. Glutaryl-[acp] methyl ester + Malonyl-[acyl-carrier protein] <=> 3-Ketopimeloyl-[acp] methyl ester + CO2 + Acyl-carrier protein (R10119, EC 2.3.1.179). Catalysed by 3-oxoacyl-[acyl-carrier-protein] synthase II: LMON_2277.
(7) 3-Ketopimeloyl-[acp] methyl ester => 3-Hydroxypimeloyl-[acp] methyl ester. 3-Ketopimeloyl-[acp] methyl ester + NADPH + H+ <=> 3-Hydroxypimeloyl-[acp] methyl ester + NADP+ (R10120, EC 1.1.1.100). Catalysed by 3-oxoacyl-[acyl-carrier protein] reductase: fabG.
(8) 3-Hydroxypimeloyl-[acp] methyl ester => Enoylpimeloyl-[acp] methyl ester. 3-Hydroxypimeloyl-[acp] methyl ester <=> Enoylpimeloyl-[acp] methyl ester + H2O (R10121, EC 4.2.1.59). Catalysed by 3-hydroxyacyl-[acyl-carrier-protein] dehydratase: fabZ.
(9) Enoylpimeloyl-[acp] methyl ester => Pimeloyl-[acyl-carrier protein] methyl ester. Enoylpimeloyl-[acp] methyl ester + NADPH + H+ <=> Pimeloyl-[acyl-carrier protein] methyl ester + NADP+ (R10122, EC 1.3.1.10). Catalysed by enoyl-[acyl-carrier protein] reductase I: LMON_0977.
(10) Pimeloyl-[acyl-carrier protein] methyl ester => Pimeloyl-[acyl-carrier protein]. Reaction R09725. No gene is listed for this step.

Reaction sequence 14 (genes listed for only part of it):
(1) Uroporphyrinogen III => Precorrin 2. Reaction R03194 (LMON_1194), as in step 1 of reaction sequence 1.
(2) Precorrin 2 => Precorrin 3A. S-Adenosyl-L-methionine + Precorrin 2 <=> S-Adenosyl-L-homocysteine + Precorrin 3A + H+ (R03948, EC 2.1.1.130). Catalysed by precorrin-2/cobalt-factor-2 C20-methyltransferase: cbiL.
(3) Precorrin 3A => Precorrin 3B. Reaction R05217. No gene is listed for this step.
(4) Precorrin 3B => Precorrin 4. S-Adenosyl-L-methionine + Precorrin 3B <=> S-Adenosyl-L-homocysteine + Precorrin 4 (R05180, EC 2.1.1.131). Catalysed by precorrin-3B C17-methyltransferase / cobalt-factor III methyltransferase: cbiH.
(5) Precorrin 4 => Precorrin 5. S-Adenosyl-L-methionine + Precorrin 4 <=> S-Adenosyl-L-homocysteine + Precorrin 5 (R05181, EC 2.1.1.133). Catalysed by precorrin-4/cobalt-precorrin-4 C11-methyltransferase: cbiF.
(6) Precorrin 5 => Precorrin 6X. Reaction R05219. No gene is listed for this step.
(7) Precorrin 6X => Precorrin 6Y. Precorrin 6Y + NADP+ <=> Precorrin 6X + NADPH + H+ (R05150, EC 1.3.1.54). Catalysed by precorrin-6A/cobalt-precorrin-6A reductase: LMON_1193.
(8) Precorrin 6Y => Precorrin 8X. Reaction R05149. No gene is listed for this step.
(9) Precorrin 8X <=> Hydrogenobyrinate (R05177, EC 5.4.99.61). Catalysed by precorrin-8X/cobalt-precorrin-8 methylmutase: cbiC.
(10) Hydrogenobyrinate => Hydrogenobyrinate a,c diamide. Hydrogenobyrinate + 2 L-Glutamine + 2 ATP + 2 H2O <=> Hydrogenobyrinate a,c diamide + 2 Orthophosphate + 2 L-Glutamate + 2 ADP (R05224, EC 6.3.5.9). Catalysed by cobyrinic acid a,c-diamide synthase: cbiA.
(11) Hydrogenobyrinate a,c diamide => Cob(II)yrinate a,c diamide. Reaction R05227. No gene is listed for this step.

Reaction sequence 15:
(1) L-Glutamine => Carbamoyl phosphate. 2 ATP + L-Glutamine + HCO3- + H2O <=> 2 ADP + Orthophosphate + L-Glutamate + Carbamoyl phosphate (R00575, EC 6.3.5.5). Catalysed by carbamoyl-phosphate synthase large subunit: carB (LMON_1903); carbamoyl-phosphate synthase small subunit: pyrAa (LMON_1904).
(2) Carbamoyl phosphate => N-Carbamoyl-L-aspartate. Carbamoyl phosphate + L-Aspartate <=> Orthophosphate + N-Carbamoyl-L-aspartate (R01397, EC 2.1.3.2). Catalysed by aspartate carbamoyltransferase catalytic subunit: pyrB (LMON_1906).
(3) N-Carbamoyl-L-aspartate => (S)-Dihydroorotate. (S)-Dihydroorotate + H2O <=> N-Carbamoyl-L-aspartate (R01993, EC 3.5.2.3). Catalysed by dihydroorotase: pyrC (LMON_1905).
(4) (S)-Dihydroorotate => Orotate. (S)-Dihydroorotate + NAD+ <=> Orotate + H+ + NADH (R01869, EC 1.3.1.14). Catalysed by dihydroorotate dehydrogenase electron transfer subunit: pyrDII (LMON_1902); dihydroorotate dehydrogenase (NAD+) catalytic subunit: pyrD (LMON_1901).
(5) Orotate + 5-Phospho-alpha-D-ribose 1-diphosphate => Orotidine 5'-phosphate. Orotidine 5'-phosphate + Diphosphate <=> Orotate + 5-Phospho-alpha-D-ribose 1-diphosphate (R01870, EC 2.4.2.10). Catalysed by orotate phosphoribosyltransferase: pyrE (LMON_1899).
(6) Orotidine 5'-phosphate => UMP. Orotidine 5'-phosphate <=> UMP + CO2 (R00965, EC 4.1.1.23). Catalysed by orotidine-5'-phosphate decarboxylase: pyrF (LMON_1900).

Further reactions:
5-Amino-6-(5'-phospho-D-ribitylamino)uracil => 5-Amino-6-(1-D-ribitylamino)uracil. 5-Amino-6-(5'-phospho-D-ribitylamino)uracil + H2O <=> 5-Amino-6-(1-D-ribitylamino)uracil + Orthophosphate (R07280, EC 3.1.3.104). Catalysed by 5-amino-6-(5-phospho-D-ribitylamino)uracil phosphatase: LMON_2338.
Riboflavin => FMN. ATP + Riboflavin <=> ADP + FMN (R00549, EC 2.7.1.26). Catalysed by riboflavin kinase / FMN adenylyltransferase: ribC (LMON_1392).
FMN => FAD. ATP + FMN <=> Diphosphate + FAD (R00161, EC 2.7.7.2). Catalysed by riboflavin kinase / FMN adenylyltransferase: ribC.
Adenylyl-[sulfur-carrier protein] => Thiocarboxy-[sulfur-carrier protein]. [Enzyme]-S-sulfanylcysteine + Adenylyl-[sulfur-carrier protein] + Reduced acceptor <=> AMP + Thiocarboxy-[sulfur-carrier protein] + [Enzyme]-cysteine + Acceptor (R07461, EC 2.8.1.4). Catalysed by tRNA uracil 4-sulfurtransferase: LMON_1659.
4-Amino-2-methyl-5-(phosphooxymethyl)pyrimidine => 4-Amino-5-hydroxymethyl-2-methylpyrimidine diphosphate. ATP + 4-Amino-2-methyl-5-(phosphooxymethyl)pyrimidine <=> ADP + 4-Amino-5-hydroxymethyl-2-methylpyrimidine diphosphate (R04509, EC 2.7.4.7). Catalysed by hydroxymethylpyrimidine/phosphomethylpyrimidine kinase: LMON_0325.
4-Amino-5-hydroxymethyl-2-methylpyrimidine diphosphate + 2-(2-Carboxy-4-methylthiazol-5-yl)ethyl phosphate => Thiamin monophosphate. 4-Amino-5-hydroxymethyl-2-methylpyrimidine diphosphate + 2-(2-Carboxy-4-methylthiazol-5-yl)ethyl phosphate <=> Thiamin monophosphate + Diphosphate + CO2 (R10712, EC 2.5.1.3). Catalysed by thiamine-phosphate pyrophosphorylase: thiE (LMON_0326).
2-Methoxy-6-all-trans-polyprenyl-1,4-benzoquinol => 5-Methoxy-2-methyl-3-(all-trans-polyprenyl)benzene-1,4-diol. S-Adenosyl-L-methionine + 2-Methoxy-6-all-trans-polyprenyl-1,4-benzoquinol <=> S-Adenosyl-L-homocysteine + 5-Methoxy-2-methyl-3-(all-trans-polyprenyl)benzene-1,4-diol (R09737, EC 2.1.1.201). Catalysed by demethylmenaquinone methyltransferase / 2-methoxy-6-polyprenyl-1,4-benzoquinol methylase: ubiE.
D-Fructose 6-phosphate => D-Mannose 6-phosphate. D-Mannose 6-phosphate <=> D-Fructose 6-phosphate (R00772, EC 5.3.1.8). Catalysed by mannose-6-phosphate isomerase: LMON_2184.
7,8-Dihydroneopterin => 6-(Hydroxymethyl)-7,8-dihydropterin. 7,8-Dihydroneopterin <=> Glycolaldehyde + 6-(Hydroxymethyl)-7,8-dihydropterin (R03504, EC 4.1.2.25). Catalysed by 7,8-dihydroneopterin aldolase/epimerase/oxygenase: folA (LMON_0224).
6-(Hydroxymethyl)-7,8-dihydropterin => Dihydropteroate. 6-(Hydroxymethyl)-7,8-dihydropterin + 4-Aminobenzoate <=> Dihydropteroate + H2O (R03066, EC 2.5.1.15). Catalysed by dihydropteroate synthase: sul (LMON_0223).
6-Hydroxymethyl-7,8-dihydropterin diphosphate => Dihydropteroate. 6-Hydroxymethyl-7,8-dihydropterin diphosphate + 4-Aminobenzoate <=> Diphosphate + Dihydropteroate (R03067, EC 2.5.1.15). Catalysed by dihydropteroate synthase: sul.
Dihydropteroate => Dihydrofolate. ATP + Dihydropteroate + L-Glutamate <=> ADP + Orthophosphate + Dihydrofolate (R02237, EC 6.3.2.12, 6.3.2.17). Catalysed by dihydrofolate synthase / folylpolyglutamate synthase: folC (LMON_1617).
Dihydrofolate <=> Tetrahydrofolate. Tetrahydrofolate + NAD+ <=> Dihydrofolate + NADH + H+ (R00936, EC 1.5.1.3). Catalysed by dihydrofolate reductase: LMON_1942.
Dihydrofolate <=> Tetrahydrofolate. Tetrahydrofolate + NADP+ <=> Dihydrofolate + NADPH + H+ (R00939, EC 1.5.1.3). Catalysed by dihydrofolate reductase: LMON_1942.
D-Glucose 1-phosphate => UDP-glucose. UTP + D-Glucose 1-phosphate <=> Diphosphate + UDP-glucose (R00289, EC 2.7.7.9). Catalysed by UTP--glucose-1-phosphate uridylyltransferase: LMON_1088.
2-Oxo-3-hydroxy-4-phosphobutanoate <=> O-Phospho-4-hydroxy-L-threonine. O-Phospho-4-hydroxy-L-threonine + 2-Oxoglutarate <=> 2-Oxo-3-hydroxy-4-phosphobutanoate + L-Glutamate (R05085, EC 2.6.1.52). Catalysed by phosphoserine aminotransferase: serC (LMON_2844).
Thiamine => Thiamin diphosphate. ATP + Thiamine <=> AMP + Thiamin diphosphate (R00619, EC 2.7.6.2). Catalysed by thiamine pyrophosphokinase: LMON_1885.
D-Ribose 5-phosphate + D-Glyceraldehyde 3-phosphate + L-Glutamine => Pyridoxal phosphate. D-Ribose 5-phosphate + D-Glyceraldehyde 3-phosphate + L-Glutamine <=> Pyridoxal phosphate + L-Glutamate + 3 H2O + Orthophosphate (R10089, EC 4.3.3.6). Catalysed by pyridoxal 5'-phosphate synthase pdxS subunit: LMON_2172; pyridoxal 5'-phosphate synthase pdxT subunit: LMON_2173.
Chorismate => 4-Amino-4-deoxychorismate. Chorismate + L-Glutamine <=> 4-Amino-4-deoxychorismate + L-Glutamate (R01716, EC 2.6.1.85). Catalysed by para-aminobenzoate synthetase / 4-amino-4-deoxychorismate lyase: LMON_2772.
4-Amino-4-deoxychorismate => 4-Aminobenzoate. 4-Amino-4-deoxychorismate <=> 4-Aminobenzoate + Pyruvate (R05553, EC 4.1.3.38). Catalysed by para-aminobenzoate synthetase / 4-amino-4-deoxychorismate lyase: LMON_2772.
Phylloquinone => Phylloquinol. Phylloquinone + NADH + H+ <=> Phylloquinol + NAD+ (R03816, EC 1.6.5.2). Catalysed by NAD(P)H dehydrogenase (quinone): LMON_1856; NAD(P)H dehydrogenase (quinone): LMON_0444.
Heme => Heme O. Heme + H2O + trans,trans-Farnesyl diphosphate <=> Heme O + Diphosphate (R07411, EC 2.5.1.141). Catalysed by heme o synthase: ctaB (LMON_2127).
Heme O => Heme A. Heme O + H2O + 2 Acceptor <=> Heme A + 2 Reduced acceptor (R07412, EC 1.17.99.9). Catalysed by heme a synthase: ctaA (LMON_2128).
GTP => 7,8-Dihydroneopterin 3'-triphosphate. GTP + H2O <=> 7,8-Dihydroneopterin 3'-triphosphate + Formate (R00424, EC 3.5.4.16). Catalysed by GTP cyclohydrolase IA: folE (LMON_2001).
4-Methyl-5-(2-phosphooxyethyl)thiazole + 4-Amino-5-hydroxymethyl-2-methylpyrimidine diphosphate => Thiamin monophosphate. 4-Amino-5-hydroxymethyl-2-methylpyrimidine diphosphate + 4-Methyl-5-(2-phosphooxyethyl)thiazole <=> Diphosphate + Thiamin monophosphate (R03223, EC 2.5.1.3). Catalysed by thiamine-phosphate pyrophosphorylase: thiE.
Menaquinone => Menaquinol. Menaquinone + H+ + NADH <=> Menaquinol + NAD+ (R02964, EC 1.6.5.2). Catalysed by NAD(P)H dehydrogenase (quinone): LMON_1856; NAD(P)H dehydrogenase (quinone): LMON_0444.
Dihydrofolate <=> Folate. Dihydrofolate + NAD+ <=> Folate + NADH + H+ (R02235, EC 1.5.1.3). Catalysed by dihydrofolate reductase: LMON_1942.
Folate => Tetrahydrofolate. Tetrahydrofolate + 2 NAD+ <=> Folate + 2 NADH + 2 H+ (R00937, EC 1.5.1.3). Catalysed by dihydrofolate reductase: LMON_1942.
Tetrahydrofolate <=> THF-L-glutamate. ATP + Tetrahydrofolate + L-Glutamate <=> ADP + Orthophosphate + THF-L-glutamate (R00942, EC 6.3.2.17). Catalysed by dihydrofolate synthase / folylpolyglutamate synthase: folC.
Folate => Tetrahydrofolate. Tetrahydrofolate + 2 NADP+ <=> Folate + 2 NADPH + 2 H+ (R00940, EC 1.5.1.3). Catalysed by dihydrofolate reductase: LMON_1942.
Dihydrofolate <=> Folate. Dihydrofolate + NADP+ <=> Folate + NADPH + H+ (R02236, EC 1.5.1.3). Catalysed by dihydrofolate reductase: LMON_1942.
Thiamine => 5-(2-Hydroxyethyl)-4-methylthiazole + 4-Amino-5-hydroxymethyl-2-methylpyrimidine. Thiamine + H2O <=> 4-Amino-5-hydroxymethyl-2-methylpyrimidine + 5-(2-Hydroxyethyl)-4-methylthiazole + H+ (R02133, EC 3.5.99.2). Catalysed by thiaminase (transcriptional activator TenA): LMON_0323.
4-Amino-5-hydroxymethyl-2-methylpyrimidine => 4-Amino-2-methyl-5-(phosphooxymethyl)pyrimidine. ATP + 4-Amino-5-hydroxymethyl-2-methylpyrimidine <=> ADP + 4-Amino-2-methyl-5-(phosphooxymethyl)pyrimidine (R03471, EC 2.7.1.49). Catalysed by hydroxymethylpyrimidine/phosphomethylpyrimidine kinase: LMON_0325.
5-(2-Hydroxyethyl)-4-methylthiazole => 4-Methyl-5-(2-phosphooxyethyl)thiazole. ATP + 5-(2-Hydroxyethyl)-4-methylthiazole <=> ADP + 4-Methyl-5-(2-phosphooxyethyl)thiazole (R04448, EC 2.7.1.50). Catalysed by hydroxyethylthiazole kinase: LMON_0324.
Enzyme N6-(dihydrolipoyl)lysine <=> Enzyme N6-(lipoyl)lysine. Enzyme N6-(dihydrolipoyl)lysine + NAD+ <=> Enzyme N6-(lipoyl)lysine + NADH + H+ (R07618, EC 1.8.1.4). Catalysed by dihydrolipoyl dehydrogenase: PdhD (LMON_1065), LMON_1434.
Pyridoxal <=> Pyridoxal phosphate. ATP + Pyridoxal <=> ADP + Pyridoxal phosphate (R00174, EC 2.7.1.35). Catalysed by pyridoxine kinase: thiD (LMON_0666).
L-Methionine => S-Adenosyl-L-methionine. Orthophosphate + Diphosphate + S-Adenosyl-L-methionine <=> ATP + L-Methionine + H2O (R00177, EC 2.5.1.6). Catalysed by S-adenosylmethionine synthetase: metK (LMON_1731).
Nicotinamide => Nicotinate. Nicotinamide + H2O <=> Nicotinate + Ammonia (R01268, EC 3.5.1.19). Catalysed by nicotinamidase/pyrazinamidase: LMON_2586.
Nicotinate => Nicotinate D-ribonucleotide. Nicotinate D-ribonucleotide + Diphosphate + ADP + Orthophosphate <=> Nicotinate + 5-Phospho-alpha-D-ribose 1-diphosphate + ATP + H2O + H+ (R01724, EC 6.3.4.21). Catalysed by nicotinate phosphoribosyltransferase: LMON_1102.
Cob(I)alamin => Cobamide coenzyme. ATP + Cob(I)alamin <=> Triphosphate + Cobamide coenzyme (R01492, EC 2.5.1.154, 2.5.1.17). Catalysed by cob(I)alamin adenosyltransferase: LMON_1202; ethanolamine utilization cobalamin adenosyltransferase: LMON_1174.
Pyridoxine <=> Pyridoxine phosphate. ATP + Pyridoxine <=> ADP + Pyridoxine phosphate (R01909, EC 2.7.1.35). Catalysed by pyridoxine kinase: thiD.
L-Cysteine => [Enzyme]-S-sulfanylcysteine. [Enzyme]-cysteine + L-Cysteine <=> [Enzyme]-S-sulfanylcysteine + L-Alanine (R07460, EC 2.8.1.7). Catalysed by cysteine desulfurase: LMON_1578, LMON_1660.
Octanoic acid => [Lipoyl-carrier protein E2]-N6-octanoyl-L-lysine. ATP + Octanoic acid + Lipoyl-carrier protein E2 <=> [Lipoyl-carrier protein E2]-N6-octanoyl-L-lysine + AMP + Diphosphate (R12429, EC 6.3.1.20). Catalysed by lipoate---protein ligase: LMON_0937.
7,8-Dihydrobiopterin => Tetrahydrobiopterin. Tetrahydrobiopterin + NADP+ <=> 7,8-Dihydrobiopterin + NADPH + H+ (R11765, EC 1.5.1.3). Catalysed by dihydrofolate reductase: LMON_1942.
THF-polyglutamate <=> THF-polyglutamate. ATP + THF-polyglutamate(n) + L-Glutamate <=> ADP + Orthophosphate + THF-polyglutamate(n+1) (R04241, EC 6.3.2.17). Catalysed by dihydrofolate synthase / folylpolyglutamate synthase: folC.

Other genes on the map:
folK (LMON_0225): 2-amino-4-hydroxy-6-hydroxymethyldihydropteridinepyrophosphokinase [K00950; EC 2.7.6.3]

The pathway described above: Biosynthesis of cofactors - Listeria monocytogenes EGD (serotype 1/2a)
KEGG pathway lmod01240
Class: Pathway map

Modules complete in this genome:
Adenine ribonucleotide biosynthesis, IMP => ADP,ATP (M00049)
Pyrimidine ribonucleotide biosynthesis, UMP => UDP/UTP,CDP/CTP (M00052)
C1-unit interconversion, prokaryotes (M00140)
NAD biosynthesis, aspartate => quinolinate => NAD (M00115)
Menaquinone biosynthesis, chorismate (+ polyprenyl-PP) => menaquinol (M00116)
Pantothenate biosynthesis, valine/L-aspartate => pantothenate (M00119)
Coenzyme A biosynthesis, pantothenate => CoA (M00120)
Molybdenum cofactor biosynthesis, GTP => molybdenum cofactor (M00880)
Heme biosynthesis, bacteria, glutamyl-tRNA => coproporphyrin III => heme (M00926)
Pyridoxal phosphate biosynthesis, R5P + glyceraldehyde-3P + glutamine => pyridoxal-P (M00916)
Cobalamin biosynthesis, anaerobic, uroporphyrinogen III => sirohydrochlorin => cobyrinate a,c-diamide (M00924)
